Aromatic Compounds Degradation, B Ketoadipate pathway in an organism or community that the file does not name
Subsystem of R. opacus model A (LBLQMM/RhodococcusGSM), a genome-scale metabolic model of an organism or community that the file does not name. It holds 21 reactions and 24 genes.
The model file names no subsystems; reactions are grouped by the subsystem or pathway that their identifiers have in BiGG, VMH, KEGG or MetaCyc, so a group may be only a fragment of its pathway.

1. 4 hydroxybenzoate NADPHoxygen oxidoreductase  3 hydroxylating (4HBHYOX), EC 1.14.13.2, 1.14.13.33
   4-Hydroxybenzoate + H+ + NADPH + O2 -> H2O + NADP+ + 3,4-Dihydroxybenzoate  (cytosol)
   Genes: WP_005251081.1

2. Protocatechuate 3 4 dioxygenase (PCADYOX), EC 1.13.11.3
   O2 + 3,4-Dihydroxybenzoate -> 2 H+ + Cis,cis-Butadiene-1,2,4-tricarboxylate  (cytosol)
   Genes: WP_005248114.1 and WP_025432948.1

3. MUCCY kt (MUCCY_kt), EC 5.5.1.2
   H+ + Cis,cis-Butadiene-1,2,4-tricarboxylate -> 4-Carboxymuconolactone  (cytosol)
   Genes: WP_005242112.1

4. 4CMLCL kt (4CMLCL_kt), EC 4.1.1.44
   H+ + 4-Carboxymuconolactone -> CO2 + 5-Oxo-4,5-dihydrofuran-2-acetate  (cytosol)
   Genes: WP_025433264.1

5. Mucolactone isomerase (MUCLI), EC 5.3.3.4
   Mucolactone <-> 5-Oxo-4,5-dihydrofuran-2-acetate  (cytosol)
   Genes: WP_005251393.1

6. 3-oxoadipate enol-lactone hydrolase (OXOAEL), EC 3.1.1.24
   H2O + 5-Oxo-4,5-dihydrofuran-2-acetate -> H+ + 3-Oxoadipate  (cytosol)
   Genes: WP_005248117.1

7. 3-oxoadipate CoA-transferase (3OADPCOAT), EC 2.8.3.6
   Succinyl-CoA + 3-Oxoadipate -> 3-Oxoadipyl-CoA + Succinate  (cytosol)
   Genes: WP_005244597.1

8. Benzoate 1,2-dioxygenase (BZ12DOX), EC 1.14.12.10
   H+ + NADH + O2 + Benzoate -> NAD+ + Cis-1,2-Dihydroxycyclohexa-3,5-diene-1-carboxylate  (cytosol)
   Genes: (WP_005251368.1 and WP_005251370.1) or (WP_005245655.1 and WP_005250462.1 and WP_025433214.1) or (WP_005251368.1 and WP_005251370.1 and WP_005251372.1)

9. 1,2-dihydrodihydroxybenzoate dehydrogenase (BZDIOLDH), EC 1.3.1.25
   NAD+ + Cis-1,2-Dihydroxycyclohexa-3,5-diene-1-carboxylate -> CO2 + NADH + Catechol  (cytosol)
   Genes: WP_005251366.1

10. Catechol 1,2-dioxygenase; (CATDOX), EC 1.13.11.1
   O2 + Catechol -> 2 H+ + Cis,cis-Muconate  (cytosol)
   Genes: WP_005251124.1 or WP_005251389.1

11. Muconate cycloisomerase (MUCCYCI), EC 5.5.1.1
   H+ + Cis,cis-Muconate <-> Mucolactone  (cytosol)
   Genes: WP_025433213.1

12. Feruloyl coenzyme A synthetase  AMP forming (CAFFCOA), EC 6.2.1.12
   ATP + CoA + 3,4-Dihydroxy-trans-cinnamate -> AMP + Diphosphate + Caffeoyl-CoA  (cytosol)

13. Enoyl CoA hydratasealdolase (CACOAHA)
   H2O + Caffeoyl-CoA -> Acetyl-CoA + 3,4-dihydroxybenzaldehyde  (cytosol)
   Genes: WP_005245231.1

14. VNDH 3 (VNDH_3)
   H2O + NAD+ + 3,4-dihydroxybenzaldehyde -> 2 H+ + NADH + 3,4-Dihydroxybenzoate  (cytosol)
   Genes: WP_037180246.1

15. Coniferyl alcohol dehydrogenase (COALCDH)
   NAD+ + Coniferol -> H+ + NADH + Coniferyl aldehyde  (cytosol)

16. Coniferyl aldehyde dehydrogenase (COALDDH), EC 1.2.1.68
   H2O + NAD+ + Coniferyl aldehyde -> 2 H+ + NADH + Ferulate  (cytosol)
   Genes: WP_005241339.1

17. Feruloyl coenzyme A synthetase  AMP forming (FERULCOAS), EC 6.2.1.12, 6.2.1.34
   ATP + CoA + Ferulate -> AMP + Diphosphate + Feruloyl-CoA  (cytosol)

18. Enoyl coa hydratasealdolase (FCOAHA), EC 4.1.2.41
   H2O + Feruloyl-CoA -> Acetyl-CoA + Vanillin  (cytosol)
   Genes: WP_005245231.1

19. VanillinNAD oxidoreductase (VNDH), EC 1.2.1.67
   H2O + NAD+ + Vanillin -> 2 H+ + NADH + Vanillate  (cytosol)
   Genes: WP_037180246.1

20. Vanillateoxygen oxidoreductase  demethylating (VNTDM), EC 1.14.13.82
   H+ + NADH + O2 + Vanillate -> Formaldehyde + H2O + NAD+ + 3,4-Dihydroxybenzoate  (cytosol)
   Genes: WP_005248736.1 and WP_005250797.1

21. Dehydroshikimate dehydratase (DHSKDH), EC 4.2.1.118
   3-Dehydroshikimate -> H2O + 3,4-Dihydroxybenzoate  (cytosol)
   Genes: WP_025432960.1